One subsystem of . (ModelSEED/MicrobiomeNotebooks), a genome-scale metabolic model of Phocaeicola dorei DSM 17855: 13 reactions and 19 genes.
The model file names no subsystems; reactions are grouped by the subsystem or pathway that their identifiers have in BiGG, VMH, KEGG or MetaCyc, so a group may be only a fragment of its pathway.

1. ATP:D-ribose 5-phosphotransferase, EC 2.7.1.15
   ATP + D-Ribose → ADP + H+ + ribose-5-phosphate  (cytosol)
   Genes: NONBJF_04270 or NONBJF_14430

2. D-ribose-5-phosphate aldose-ketose-isomerase, EC 5.3.1.6
   ribose-5-phosphate ⇌ D-Ribulose5-phosphate  (cytosol)
   Genes: NONBJF_12210

3. D-Ribulose-5-phosphate 3-epimerase, EC 5.1.3.1
   D-Ribulose5-phosphate ⇌ D-Xylulose5-phosphate  (cytosol)
   Genes: NONBJF_00240

4. Sedoheptulose-7-phosphate:D-glyceraldehyde-3-phosphate glycolaldehyde transferase, EC 2.2.1.1
   Glyceraldehyde3-phosphate + Sedoheptulose7-phosphate ⇌ ribose-5-phosphate + D-Xylulose5-phosphate  (cytosol)
   Genes: NONBJF_12215 or NONBJF_18435 or NONBJF_18440 or NONBJF_01905 or NONBJF_18440 or NONBJF_01910 or NONBJF_18435

5. ATP:D-ribose-5-phosphate diphosphotransferase, EC 2.7.6.1
   ATP + ribose-5-phosphate ⇌ AMP + H+ + PRPP  (cytosol)
   Genes: NONBJF_19955

6. ATP:2-dehydro-3-deoxy-D-gluconate 6-phosphotransferase, EC 2.7.1.178, 2.7.1.45
   ATP + 2-keto-3-deoxygluconate → ADP + H+ + 2-Keto-3-deoxy-6-phosphogluconate  (cytosol)
   Genes: NONBJF_05390 or NONBJF_17795

7. 2-dehydro-3-deoxy-D-gluconate-6-phosphate D-glyceraldehyde-3-phosphate-lyase, EC 4.1.2.-, 4.1.2.14
   2-Keto-3-deoxy-6-phosphogluconate → Pyruvate + Glyceraldehyde3-phosphate  (cytosol)
   Genes: NONBJF_17800

8. 2-dehydro-3-deoxy-D-gluconate D-glyceraldehyde-lyase (pyruvate-forming), EC 4.1.2.-, 4.1.2.51
   2-keto-3-deoxygluconate ⇌ Pyruvate + D-Glyceraldehyde  (cytosol)
   Genes: NONBJF_17800

9. sedoheptulose-7-phosphate:D-glyceraldehyde-3-phosphate glyceronetransferase, EC 2.2.1.2
   Glyceraldehyde3-phosphate + Sedoheptulose7-phosphate ⇌ D-fructose-6-phosphate + D-Erythrose4-phosphate  (cytosol)
   Genes: NONBJF_19060

10. 2-deoxy-D-ribose-5-phosphate acetaldehyde-lyase (D-glyceraldehyde-3-phosphate-forming), EC 4.1.2.4
   deoxyribose-5-phosphate ⇌ Acetaldehyde + Glyceraldehyde3-phosphate  (cytosol)
   Genes: NONBJF_07095

11. 6-Phospho-D-glucono-1,5-lactone lactonohydrolase, EC 3.1.1.31
   H2O + 6-phospho-D-glucono-1-5-lactone → H+ + 6-Phospho-D-gluconate  (cytosol)
   Genes: NONBJF_15765 or NONBJF_09425 or NONBJF_14180 or NONBJF_15765

12. 6-Phospho-D-gluconate:NADP+ 2-oxidoreductase (decarboxylating), EC 1.1.1.351, 1.1.1.44
   NADP + 6-Phospho-D-gluconate → NADPH + CO2 + D-Ribulose5-phosphate  (cytosol)
   Genes: NONBJF_15755

13. Deoxyribokinase, EC 2.7.1.15
   ADP + H+ + deoxyribose-5-phosphate ⇌ ATP + Thyminose  (cytosol)
   Genes: NONBJF_04270 or NONBJF_14430

Genes: NONBJF_17800, NONBJF_12210, NONBJF_04270, NONBJF_14430, NONBJF_05390, NONBJF_17795, NONBJF_00240, NONBJF_15765, NONBJF_09425, NONBJF_14180, NONBJF_19060, NONBJF_07095, NONBJF_19955, NONBJF_15755, NONBJF_12215, NONBJF_18435, NONBJF_18440, NONBJF_01905, NONBJF_01910

Subsystem: Pentose phosphate pathway